84030.0 (lanl/friendlyNets): Pyrimidine metabolism
Organism: Lacrimispora saccharolytica
73 reactions and 50 genes.
The model file names no subsystems; reactions are grouped by the subsystem or pathway that their identifiers have in BiGG, VMH, KEGG or MetaCyc, so a group may be only a fragment of its pathway.

1. ATP:CMP phosphotransferase (rxn00364_c0), EC 2.7.4.14, 2.7.4.25
   ATP + CMP + H+ <=> ADP + CDP  (cytosol)
   Genes: QRV22129.1 or QRV21152.1 or QRV19454.1 or QRV20122.1 or QRV18277.1

2. 2'-Deoxycytidine diphosphate:oxidized-thioredoxin 2'-oxidoreductase (rxn06076_c0), EC 1.17.4.1
   CDP + trdrd => H2O + dCDP + trdox  (cytosol)
   Genes: QRV21488.1 or QRV22062.1

3. ATP:dCDP phosphotransferase (rxn01673_c0), EC 2.7.4.6
   dCDP + ATP <=> dCTP + ADP  (cytosol)
   Genes: QRV18122.1

4. dCTP:cytidine 5'-phosphotransferase (rxn01705_c0), EC 2.7.1.48
   Cytidine + dCTP <=> CMP + H+ + dCDP  (cytosol)
   Genes: QRV21208.1 or QRV21016.1

5. ATP:dCMP phosphotransferase (rxn01219_c0), EC 2.7.4.14, 2.7.4.25
   dCMP + ATP + H+ <=> ADP + dCDP  (cytosol)
   Genes: QRV22129.1 or QRV21152.1 or QRV19454.1 or QRV20122.1 or QRV18277.1

6. dCTP:uridine 5'-phosphotransferase (rxn01674_c0), EC 2.7.1.48
   Uridine + dCTP <=> H+ + UMP + dCDP  (cytosol)
   Genes: QRV21208.1 or QRV21016.1

7. dATP:uridine 5'-phosphotransferase (rxn01129_c0), EC 2.7.1.48
   dATP + Uridine <=> dADP + H+ + UMP  (cytosol)
   Genes: QRV21208.1 or QRV21016.1

8. Uridine 5'-monophosphate phosphohydrolase (rxn00708_c0), EC 3.1.3.5
   H2O + UMP => Phosphate + Uridine  (cytosol)
   Genes: QRV19771.1 or QRV18733.1

9. dTTP:uridine 5'-phosphotransferase (rxn01516_c0), EC 2.7.1.48
   Uridine + TTP => H+ + UMP + dTDP  (cytosol)
   Genes: QRV21208.1 or QRV21016.1

10. dGTP:uridine 5'-phosphotransferase (rxn01370_c0), EC 2.7.1.48
   dGTP + Uridine <=> H+ + UMP + dGDP  (cytosol)
   Genes: QRV21208.1 or QRV21016.1

11. ATP:UMP phosphotransferase (rxn00119_c0), EC 2.7.4.14, 2.7.4.22, 2.7.4.4
   ATP + H+ + UMP <=> ADP + UDP  (cytosol)
   Genes: QRV21302.1

12. dUTP:uridine 5'-phosphotransferase (rxn01679_c0), EC 2.7.1.48
   Uridine + dUTP <=> H+ + UMP + dUDP  (cytosol)
   Genes: QRV21208.1 or QRV21016.1

13. ITP:uridine 5'-phosphotransferase (rxn00715_c0), EC 2.7.1.48
   ITP + Uridine <=> H+ + IDP + UMP  (cytosol)
   Genes: QRV21208.1

14. ITP:cytidine 5'-phosphotransferase (rxn00707_c0), EC 2.7.1.48
   ITP + Cytidine <=> IDP + CMP + H+  (cytosol)
   Genes: QRV21208.1

15. dUTP:cytidine 5'-phosphotransferase (rxn01706_c0), EC 2.7.1.48
   dUTP + Cytidine <=> dUDP + CMP + H+  (cytosol)
   Genes: QRV21208.1 or QRV21016.1

16. ATP:dUDP phosphotransferase (rxn01678_c0), EC 2.7.4.6
   ATP + dUDP <=> ADP + dUTP  (cytosol)
   Genes: QRV18122.1

17. dUTP nucleotidohydrolase (rxn01519_c0), EC 3.6.1.19, 3.6.1.23
   H2O + dUTP => PPi + 2 H+ + dUMP  (cytosol)
   Genes: QRV20733.1

18. 2'-Deoxyuridine 5'-monophosphate phosphohydrolase (rxn01521_c0), EC 3.1.3.5
   H2O + dUMP => Phosphate + Deoxyuridine  (cytosol)
   Genes: QRV19771.1 or QRV18733.1

19. ATP:deoxyuridine 5'-phosphotransferase (rxn01518_c0), EC 2.7.1.21
   Deoxyuridine + ATP => ADP + H+ + dUMP  (cytosol)
   Genes: QRV20942.1

20. 5,10-Methylenetetrahydrofolate:dUMP C-methyltransferase (rxn01520_c0), EC 2.1.1.45
   5-10-Methylenetetrahydrofolate + dUMP => dTMP + Dihydrofolate  (cytosol)

21. Thymidylate 5'-phosphohydrolase (rxn01145_c0), EC 3.1.3.35, 3.1.3.5
   dTMP + H2O => Phosphate + Thymidine  (cytosol)
   Genes: QRV19771.1 or QRV18733.1

22. thymidine:phosphate deoxy-alpha-D-ribosyltransferase (rxn01146_c0), EC 2.4.2.2, 2.4.2.4
   Thymidine + Phosphate <=> Thymine + deoxyribose-1-phosphate  (cytosol)
   Genes: QRV18174.1

23. deoxyuridine:orthophosphate 2-deoxy-D-ribosyltransferase (rxn01799_c0), EC 2.4.2.1, 2.4.2.23, 2.4.2.3
   Phosphate + Deoxyuridine <=> Uracil + deoxyribose-1-phosphate  (cytosol)
   Genes: QRV18174.1 or QRV19934.1 or QRV21446.1

24. UMP:diphosphate phospho-alpha-D-ribosyltransferase (rxn00711_c0), EC 2.4.2.9
   Uracil + PRPP => PPi + H+ + UMP  (cytosol)
   Genes: QRV22038.1

25. Uridine ribohydrolase (rxn00797_c0), EC 3.2.2.3, 3.2.2.8
   H2O + Uridine <=> Uracil + D-Ribose  (cytosol)
   Genes: QRV20057.1

26. Uridine:phosphate alpha-D-ribosyltransferase (rxn01366_c0), EC 2.4.2.2, 2.4.2.3
   Phosphate + Uridine <=> Uracil + Ribose 1-phosphate  (cytosol)
   Genes: QRV21447.1 or QRV18698.1 or QRV18704.1 or QRV18697.1 or QRV18174.1

27. Cytidine:orthophosphate alpha-D-ribosyltransferase (rxn01648_c0), EC 2.4.2.2
   Phosphate + Cytidine <=> Cytosine + Ribose 1-phosphate  (cytosol)
   Genes: QRV18174.1

28. Cytosine aminohydrolase (rxn00717_c0), EC 3.5.4.1
   Cytosine + H2O + H+ => Uracil + NH3  (cytosol)
   Genes: QRV19097.1

29. Cytidine ribohydrolase (rxn01541_c0), EC 3.2.2.3, 3.2.2.8
   H2O + Cytidine <=> D-Ribose + Cytosine  (cytosol)
   Genes: QRV20057.1

30. ATP:thymidine 5'-phosphotransferase (rxn01143_c0), EC 2.7.1.21
   ATP + Thymidine => ADP + H+ + dTMP  (cytosol)
   Genes: QRV20942.1

31. ATP:dTMP phosphotransferase (rxn01513_c0), EC 2.7.4.12, 2.7.4.13, 2.7.4.9
   ATP + H+ + dTMP => ADP + dTDP  (cytosol)

32. ATP:dTDP phosphotransferase (rxn01512_c0), EC 2.7.4.6
   ATP + dTDP <=> ADP + TTP  (cytosol)
   Genes: QRV18122.1

33. dTTP:cytidine 5'-phosphotransferase (rxn01515_c0), EC 2.7.1.48
   TTP + Cytidine => CMP + H+ + dTDP  (cytosol)
   Genes: QRV21208.1 or QRV21016.1

34. dGTP:cytidine 5'-phosphotransferase (rxn01510_c0), EC 2.7.1.48
   dGTP + Cytidine <=> CMP + H+ + dGDP  (cytosol)
   Genes: QRV21208.1 or QRV21016.1

35. UTP:uridine 5'-phosphotransferase (rxn00712_c0), EC 2.7.1.48
   UTP + Uridine => UDP + H+ + UMP  (cytosol)
   Genes: QRV21208.1 or QRV21016.1

36. GTP:uridine 5'-phosphotransferase (rxn00713_c0), EC 2.7.1.48
   GTP + Uridine => GDP + H+ + UMP  (cytosol)
   Genes: QRV21208.1

37. ATP:uridine 5'-phosphotransferase (rxn00709_c0), EC 2.7.1.48
   ATP + Uridine => ADP + H+ + UMP  (cytosol)
   Genes: QRV21208.1

38. dATP:cytidine 5'-phosphotransferase (rxn01128_c0), EC 2.7.1.48
   dATP + Cytidine <=> CMP + H+ + dADP  (cytosol)
   Genes: QRV21208.1 or QRV21016.1

39. dCTP aminohydrolase (rxn01672_c0), EC 3.5.4.13
   H2O + H+ + dCTP => NH3 + dUTP  (cytosol)
   Genes: QRV20625.1

40. NADPH:oxidized-thioredoxin oxidoreductase (rxn05289_c0), EC 1.6.4.5, 1.8.1.9
   NADPH + H+ + trdox <=> NADP + trdrd  (cytosol)
   Genes: QRV18587.1 or QRV21588.1

41. 2'-Deoxyuridine 5'-triphosphate:oxydized-thioredoxin 2'-oxidoreductase (rxn05235_c0), EC 1.17.4.2
   trdrd + CTP => trdox + H2O + dCTP  (cytosol)
   Genes: QRV20736.1 or QRV20419.1 or QRV21992.1

42. 2'-Deoxyuridine 5'-triphosphate:oxydized-thioredoxin 2'-oxidoreductase (rxn05236_c0), EC 1.17.4.2
   UTP + trdrd => H2O + dUTP + trdox  (cytosol)
   Genes: QRV20736.1 or QRV20419.1 or QRV21992.1

43. 2'-Deoxyuridine 5'-diphosphate:oxidized-thioredoxin 2'-oxidoreductase (rxn06075_c0), EC 1.17.4.1
   UDP + trdrd => H2O + dUDP + trdox  (cytosol)
   Genes: QRV21488.1 or QRV22062.1

44. ATP:CDP phosphotransferase (rxn00409_c0), EC 2.7.4.6
   ATP + CDP <=> ADP + CTP  (cytosol)
   Genes: QRV18122.1

45. CTP aminohydrolase (rxn00407_c0), EC 3.5.4.13
   H2O + CTP + H+ => NH3 + UTP  (cytosol)
   Genes: QRV20625.1

46. Uridine triphosphate pyrophosphohydrolase (rxn00463_c0), EC 3.6.1.19, 3.6.1.8
   H2O + UTP => PPi + 2 H+ + UMP  (cytosol)
   Genes: QRV19346.1

47. UTP:L-glutamine amido-ligase (ADP-forming) (rxn00412_c0), EC 6.3.4.2
   H2O + ATP + L-Glutamine + UTP => ADP + Phosphate + L-Glutamate + CTP + 2 H+  (cytosol)
   Genes: QRV20333.1

48. CTP diphosphohydrolase (diphosphate-forming) (rxn00367_c0), EC 3.6.1.-, 3.6.1.65, 3.6.1.8
   H2O + CTP => PPi + CMP + 2 H+  (cytosol)
   Genes: QRV19346.1

49. UTP:ammonia ligase(ADP-forming) (rxn00410_c0), EC 6.3.4.2
   ATP + NH3 + UTP => ADP + Phosphate + CTP + 2 H+  (cytosol)
   Genes: QRV20333.1

50. UTP:cytidine 5'-phosphotransferase (rxn00368_c0), EC 2.7.1.48
   UTP + Cytidine => UDP + CMP + H+  (cytosol)
   Genes: QRV21208.1

51. ATP:UDP phosphotransferase (rxn00117_c0), EC 2.7.4.6
   ATP + UDP <=> ADP + UTP  (cytosol)
   Genes: QRV18122.1

52. ATP:2'-deoxy-5-hydroxymethylcytidine-5'-diphosphate phosphotransferase (rxn00107_c0), EC 2.7.4.6
   2'-Deoxy-5-hydroxymethylcytidine-5'-diphosphate + ATP => 2'-Deoxy-5-hydroxymethylcytidine-5'-triphosphate + ADP  (cytosol)
   Genes: QRV18122.1

53. 2'-Deoxycytidine 5'-monophosphate phosphohydrolase (rxn01218_c0), EC 3.1.3.-, 3.1.3.5
   H2O + dCMP => Deoxycytidine + Phosphate  (cytosol)
   Genes: QRV19771.1 or QRV18733.1

54. Deoxycytidine aminohydrolase (rxn01800_c0), EC 3.5.4.14, 3.5.4.5
   H2O + H+ + Deoxycytidine => NH3 + Deoxyuridine  (cytosol)
   Genes: QRV22109.1 or QRV21445.1

55. dCMP aminohydrolase (rxn01217_c0), EC 3.5.4.12
   H2O + H+ + dCMP => dUMP + NH3  (cytosol)
   Genes: QRV18831.1

56. (S)-Dihydroorotate amidohydrolase (rxn01465_c0), EC 3.5.2.3
   S-Dihydroorotate + H2O <=> N-Carbamoyl-L-aspartate + H+  (cytosol)
   Genes: QRV19286.1

57. 2',3'-Cyclic CMP 3'-nucleotidohydrolase (rxn02762_c0), EC 3.1.4.16
   2',3'-Cyclic CMP + H2O => 3'-CMP + H+  (cytosol)
   Genes: QRV18897.1

58. Cytidine-5'-monophosphate phosphohydrolase (rxn00363_c0), EC 3.1.3.5, 3.1.3.91
   H2O + CMP => Phosphate + Cytidine  (cytosol)
   Genes: QRV19771.1 or QRV18733.1

59. GTP:cytidine 5'-phosphotransferase (rxn00369_c0), EC 2.7.1.-, 2.7.1.48
   GTP + Cytidine => GDP + CMP + H+  (cytosol)
   Genes: QRV21208.1

60. ATP:cytidine 5'-phosphotransferase (rxn00365_c0), EC 2.7.1.-, 2.7.1.213, 2.7.1.48
   ATP + Cytidine => ADP + CMP + H+  (cytosol)
   Genes: QRV21208.1

61. Cytidine aminohydrolase (rxn01368_c0), EC 3.5.4.5
   H2O + H+ + Cytidine => NH3 + Uridine  (cytosol)
   Genes: QRV22109.1 or QRV21445.1

62. 2',3'-Cyclic UMP 3'-nucleotidohydrolase (rxn02522_c0), EC 3.1.4.16
   2',3'-Cyclic UMP + H2O => 3'-UMP + H+  (cytosol)
   Genes: QRV18897.1

63. 5-Methylcytosine aminohydrolase (rxn01025_c0), EC 3.5.4.1
   5-Methylcytosine + H2O + H+ => NH3 + Thymine  (cytosol)
   Genes: QRV19097.1

64. P1,P4-bis(5'-uridyl)-tetraphosphate uridylohydrolase (rxn00714_c0), EC 3.6.1.17
   UppppU + H2O => UTP + H+ + UMP  (cytosol)
   Genes: QRV18981.1 or QRV18998.1

65. hydrogen-carbonate:L-glutamine amido-ligase (ADP-forming, carbamate-phosphorylating) (rxn00414_c0), EC 6.3.5.5
   H2O + 2 ATP + L-Glutamine + H2CO3 => 2 ADP + Phosphate + L-Glutamate + 2 H+ + Carbamoylphosphate  (cytosol)
   Genes: QRV21802.1 and QRV21803.1

66. Carbamoyl-phosphate:L-aspartate carbamoyltransferase (rxn01018_c0), EC 2.1.3.2
   L-Aspartate + Carbamoylphosphate => Phosphate + H+ + N-Carbamoyl-L-aspartate  (cytosol)
   Genes: QRV21017.1 or QRV21018.1

67. (S)-dihydroorotate:NAD+ oxidoreductase (rxn01361_c0), EC 1.3.1.14, 1.3.3.2
   NAD + S-Dihydroorotate <=> NADH + H+ + Orotate  (cytosol)
   Genes: QRV21519.1 or QRV21520.1

68. Orotidine-5'-phosphate:diphosphate phospho-alpha-D-ribosyl-transferase (rxn01362_c0), EC 2.4.2.10
   Orotate + PRPP => PPi + H+ + Orotidylic acid  (cytosol)
   Genes: QRV21518.1

69. orotidine-5'-phosphate carboxy-lyase (UMP-forming) (rxn00710_c0), EC 4.1.1.23
   Orotidylic acid + H+ => UMP + CO2  (cytosol)
   Genes: QRV21521.1

70. 5,6-Dihydrouracil amidohydrolase (rxn01626_c0), EC 3.5.2.2
   Hydrouracil + H2O => H+ + 3-Ureidopropanoate  (cytosol)
   Genes: QRV18206.1

71. N-Carbamoyl-beta-alanine amidohydrolase (rxn00654_c0), EC 3.5.1.6
   H2O + 3-Ureidopropanoate + 2 H+ => NH3 + beta-Alanine + CO2  (cytosol)
   Genes: QRV21164.1

72. 5,6-Dihydrothymine amidohydrolase (rxn02190_c0), EC 3.5.2.2
   Dihydrothymine + H2O => H+ + 3-Ureidoisobutyrate  (cytosol)
   Genes: QRV18206.1

73. 3-Ureidoisobutyrate amidohydrolase (rxn03188_c0), EC 3.5.1.6
   3-Ureidoisobutyrate + H2O + 2 H+ => 3-Aminoisobutanoate + CO2 + NH3  (cytosol)
   Genes: QRV21164.1

Genes: QRV22129.1, QRV21152.1, QRV19454.1, QRV20122.1, QRV18277.1, QRV18122.1, QRV21164.1, QRV21208.1, QRV21016.1, QRV19771.1, QRV18733.1, QRV20736.1, QRV20419.1, QRV21992.1, QRV21521.1, QRV19097.1, QRV18831.1, QRV21518.1, QRV19286.1, QRV18897.1, QRV19346.1, QRV18174.1, QRV20942.1, QRV22038.1, QRV20057.1, QRV20333.1, QRV21017.1, QRV21018.1, QRV18981.1, QRV18998.1, QRV20625.1, QRV21802.1, QRV21803.1, QRV21447.1, QRV18698.1, QRV18704.1, QRV18697.1, QRV21519.1, QRV21520.1, QRV22109.1, QRV21445.1, QRV18206.1, QRV21488.1, QRV22062.1, QRV21302.1, QRV19934.1, QRV21446.1, QRV20733.1, QRV18587.1, QRV21588.1